AGORA2 Bacillus thuringiensis serovar chinensis CT 43: Lysine metabolism
Organism: Bacillus thuringiensis serovar chinensis CT 43
9 reactions and 11 genes.

1. 4-hydroxy-tetrahydrodipicolinate synthase (4HTHDS)
   L-Aspartate 4-semialdehyde + Pyruvate <=> 4-hydroxy-tetrahydrodipicolinate + H2O + H+  (cytosol)
   Genes: 541229.3.3859.peg

2. 4-hydroxy-tetrahydrodipicolinate reductase (4HTHDR)
   4-hydroxy-tetrahydrodipicolinate + H+ + NADH <=> H2O + NAD+ + 2,3,4,5-Tetrahydrodipicolinate  (cytosol)
   Genes: 541229.3.1505.peg

3. L,L-diaminopimelate aminotransferase (irreversible) (26DAPLLATi)
   L-glutamate + H2O + H+ + 2,3,4,5-Tetrahydrodipicolinate => LL-2,6-Diaminoheptanedioate + 2-Oxoglutarate  (cytosol)
   Genes: 541229.3.4109.peg

4. diaminopimelate epimerase (DAPE), EC 5.1.1.7
   LL-2,6-Diaminoheptanedioate <=> meso-2,6-Diaminoheptanedioate  (cytosol)
   Genes: CT43_RS25230
   MetaNetX MNXR1432

5. diaminopimelate decarboxylase (DAPDC), EC 4.1.1.20
   meso-2,6-Diaminoheptanedioate + H+ => CO2 + L-lysine  (cytosol)
   Genes: 541229.3.2321_22.peg or 541229.3.2725_21.peg or 541229.3.3135_21.peg
   MetaNetX MNXR1430

6. Lysine 2,3-aminomutase (EC 5.4.3.2) (LYSAM)
   L-lysine <=> (3S)-3,6-Diaminohexanoate  (cytosol)
   Genes: CT43_RS11395
   MetaNetX MNXR3345

7. lysine decarboxylase (LYSDC), EC 4.1.1.18
   H+ + L-lysine => 1,5-Diaminopentane + CO2  (cytosol)
   Genes: CT43_RS20020
   MetaNetX MNXR3346

8. Acetyl-L,L-diaminopimelate aminotransferase (ACEDIPIT), EC 2.6.1.-
   2-Oxoglutarate + N6-Acetyl-LL-2,6-diaminoheptanedioate <=> N Acetyl L 2 amino 6 oxopimelate + L-glutamate  (cytosol)
   Genes: 541229.3.4108.peg
   MetaNetX MNXR36038

9. N-acetyl-L,L-diaminopimelate deacetylase irreversible (DAPDAi)
   H2O + N6-Acetyl-LL-2,6-diaminoheptanedioate => LL-2,6-Diaminoheptanedioate + Acetate  (cytosol)
   Genes: 541229.3.5150_17.peg

Genes: 541229.3.4109.peg, 541229.3.1505.peg, 541229.3.3859.peg, 541229.3.4108.peg, 541229.3.5150_17.peg, 541229.3.2321_22.peg, 541229.3.2725_21.peg, 541229.3.3135_21.peg, CT43_RS25230, CT43_RS11395, CT43_RS20020